A KEGG organism pathway
Organism: Wolbachia endosymbiont of Litomosoides sigmodontis (Prokaryotes > Bacteria > Alphaproteobacteria > Wolbachia)
Derived from the reference map by orthology, which does not show that the pathway is active here.

## Reaction sequence 1
Step 1: L-Proline => (S)-1-Pyrroline-5-carboxylate. L-Proline + Quinone <=> (S)-1-Pyrroline-5-carboxylate + Hydroquinone (R01253, EC 1.5.5.2). Catalysed by RHH-type transcriptional regulator, proline utilization regulon repressor / proline dehydrogenase / delta 1-pyrroline-5-carboxylate dehydrogenase: putA (GOY07_02310).
Step 2: (S)-1-Pyrroline-5-carboxylate <=> L-Glutamate 5-semialdehyde. L-Glutamate 5-semialdehyde <=> (S)-1-Pyrroline-5-carboxylate + H2O (R03314). Non-enzymatic.
Step 3: L-Glutamate 5-semialdehyde => L-Glutamate. L-Glutamate 5-semialdehyde + NADP+ + H2O <=> L-Glutamate + NADPH + H+ (R13148, EC 1.2.1.88). Catalysed by RHH-type transcriptional regulator, proline utilization regulon repressor / proline dehydrogenase / delta 1-pyrroline-5-carboxylate dehydrogenase: putA.

## Further reactions
  L-Glutamate 5-semialdehyde => L-Glutamate. L-Glutamate 5-semialdehyde + NAD+ + H2O <=> L-Glutamate + NADH + H+ (R00245, EC 1.2.1.88). Catalysed by RHH-type transcriptional regulator, proline utilization regulon repressor / proline dehydrogenase / delta 1-pyrroline-5-carboxylate dehydrogenase: putA.
  (S)-1-Pyrroline-5-carboxylate => L-Glutamate. (S)-1-Pyrroline-5-carboxylate + NAD+ + 2 H2O <=> L-Glutamate + NADH + H+ (R00707, EC 1.2.1.88). Catalysed by RHH-type transcriptional regulator, proline utilization regulon repressor / proline dehydrogenase / delta 1-pyrroline-5-carboxylate dehydrogenase: putA.
  L-4-Hydroxyglutamate semialdehyde => L-erythro-4-Hydroxyglutamate. L-erythro-4-Hydroxyglutamate + NADH + H+ <=> L-4-Hydroxyglutamate semialdehyde + NAD+ + H2O (R05051, EC 1.2.1.88). Catalysed by RHH-type transcriptional regulator, proline utilization regulon repressor / proline dehydrogenase / delta 1-pyrroline-5-carboxylate dehydrogenase: putA.
  L-erythro-4-Hydroxyglutamate => (4R)-4-Hydroxy-2-oxoglutarate. L-erythro-4-Hydroxyglutamate + 2-Oxoglutarate <=> (4R)-4-Hydroxy-2-oxoglutarate + L-Glutamate (R05052, EC 2.6.1.1). Catalysed by aspartate aminotransferase: GOY07_00015.
  L-1-Pyrroline-3-hydroxy-5-carboxylate => L-erythro-4-Hydroxyglutamate. L-1-Pyrroline-3-hydroxy-5-carboxylate + NAD+ + 2 H2O <=> L-erythro-4-Hydroxyglutamate + NADH + H+ (R04444, EC 1.2.1.88). Catalysed by RHH-type transcriptional regulator, proline utilization regulon repressor / proline dehydrogenase / delta 1-pyrroline-5-carboxylate dehydrogenase: putA.
  L-1-Pyrroline-3-hydroxy-5-carboxylate => L-erythro-4-Hydroxyglutamate. L-1-Pyrroline-3-hydroxy-5-carboxylate + NADP+ + 2 H2O <=> L-erythro-4-Hydroxyglutamate + NADPH + H+ (R04445, EC 1.2.1.88). Catalysed by RHH-type transcriptional regulator, proline utilization regulon repressor / proline dehydrogenase / delta 1-pyrroline-5-carboxylate dehydrogenase: putA.

Name of this pathway: Arginine and proline metabolism - Wolbachia endosymbiont of Litomosoides sigmodontis
KEGG pathway wel00330
Class: Metabolism > Amino acid metabolism

## Modules complete in this genome
  Proline degradation, proline => glutamate (M00970)
